1262868.0 (lanl/friendlyNets): Reactions with no subsystem (part 1 of 2)
Organism: Cryptobacterium sp. CAG:338
202 reactions and 145 genes.

reaction | equation | compartment | EC | gene rule | PMID
rxn05250_c0: FACOAL160(ISO) | fa6 + ATP + CoA -> AMP + fa6coa + PPi | cytosol | 6.2.1.3 | CDD78425.1 | -
rxn13783_c0: DNA replication | -> DNA replication | cytosol | - | (CDD77833.1 and CDD77123.1 and (CDD75564.1 or CDD77388.1) and CDD75680.1 and CDD77646.1 and CDD77129.1 and CDD75959.1 and CDD76440.1 and CDD77131.1 and CDD77644.1 and CDD77124.1 and CDD76499.1 and CDD77825.1) or CDD76471.1 | -
bio1: biomass | 0.00719528 Siroheme + 0.00719528 Calomide + 0.00719528 Mn2+ + 0.0251172 Phosphatidylglycerol dioctadecanoyl + 0.00719528 Sulfate + 0.00309563 Stearoyllipoteichoic acid (n=24), linked, glucose substituted + 0.0251172 phosphatidylethanolamine dioctadecanoyl + 0.00719528 Putrescine + 0.0251172 Stearoylcardiolipin (B. subtilis) + 0.00719528 Spermidine + 0.00309563 tcam + 0.00719528 Ca2+ + 0.00719528 GSH + 0.00719528 Zn2+ + 0.00309563 Stearoyllipoteichoic acid (n=24), linked, D-alanine substituted + 0.00719528 Cl- + 0.00719528 5-Methyltetrahydrofolate + 0.00719528 Co2+ + 0.0116907 dGTP + 0.00719528 S-Adenosyl-L-methionine + 0.409331 Glycine + 0.176189 L-Phenylalanine + RNA transcription + Protein biosynthesis + 0.161028 L-Proline + 0.00719528 Tetrahydrofolate + 0.00719528 FAD + 0.0544956 L-Tryptophan + 0.0151845 TTP + 0.0424026 GTP + 0.00309563 glycerol teichoic acid (n=45), linked, unsubstituted + 0.11104 L-Tyrosine + 0.186842 L-Threonine + 0.00309563 Stearoyllipoteichoic acid (n=24), linked, unsubstituted + 0.267561 L-Alanine + 0.0261242 CTP + 0.261005 L-Glutamine + 41.2914 ATP + 0.00719528 NADP + 0.056954 L-Cysteine + 0.00719528 Fe2+ + 0.00719528 BIOT + 0.193398 L-Arginine + 0.00719528 Heme + 0.34746 L-Leucine + 0.00719528 UDP-N-acetylglucosamine + 0.00719528 CoA + 0.00719528 ACP + 0.00309563 Stearoyllipoteichoic acid (n=24), linked, N-acetyl-D-glucosamine + 0.148326 L-Aspartate + 0.00719528 TPP + 0.00309563 glycerol teichoic acid (n=45), linked, D-ala substituted + 0.00719528 Mg + 0.00309563 Bactoprenyl diphosphate + 0.00719528 NAD + DNA replication + 0.261005 L-Glutamate + 0.00309563 Peptidoglycan polymer (n subunits) + 0.0151845 dATP + 0.00719528 FMN + 0.00719528 K+ + 0.216753 L-Serine + 0.00719528 Menaquinone 8 + 0.307716 L-Valine + 0.148326 L-Asparagine + 41.257 H+ + 0.0819482 L-Histidine + 0.113498 L-Methionine + 0.0116907 dCTP + 0.00719528 Riboflavin + 0.270429 L-Isoleucine + 0.0282247 UTP + 0.00719528 fe3 + 0.323695 L-Lysine + 0.00719528 10-Formyltetrahydrofolate + 0.00309563 glycerol teichoic acid (n=45), linked, glucose substituted + 0.00719528 Ubiquinone-8 + 0.00719528 Cu2+ + 0.00719528 Pyridoxal phosphate + 0.00719528 2-Demethylmenaquinone 8 -> 0.00719528 Cobinamide + 0.00719528 Dimethylbenzimidazole + Biomass + 41.2498 Phosphate + 0.00719528 apo-ACP + 41.257 ADP + 0.0123825 Peptidoglycan polymer (n-1 subunits) + 45.354 H2O + 0.184897 PPi | cytosol | - | - | -
rxn10195_c0: Teichoic acid (glucose substituted) export | Prenol-45n teichoic acid-glucose substituted + Peptidoglycan polymer (n-1 subunits) <-> glycerol teichoic acid (n=45), linked, glucose substituted + H+ + Undecaprenylphosphate | cytosol | 3.6.3.40 | CDD77960.1 | -
rxn10194_c0: Teichoic acid (unsubstituted) export | Prenol-45n teichoic acid + Peptidoglycan polymer (n-1 subunits) <-> glycerol teichoic acid (n=45), linked, unsubstituted + H+ + Undecaprenylphosphate | cytosol | 3.6.3.40 | CDD77960.1 | -
rxn10196_c0: Teichoic acid (D-alanine substituted) export | Prenol-45n teichoic acid-alanine substituted + Peptidoglycan polymer (n-1 subunits) <-> glycerol teichoic acid (n=45), linked, D-ala substituted + H+ + Undecaprenylphosphate | cytosol | 3.6.3.40 | CDD77960.1 | -
rxn10199_c0: Peptidoglycan subunit synthesis | Undecaprenyl-diphospho-N-acetylmuramoyl--N-acetylglucosamine-L-ala-D-glu-meso-2-6-diaminopimeloyl-D-ala-D-ala + Peptidoglycan polymer (n-1 subunits) <-> Bactoprenyl diphosphate + Peptidoglycan polymer (n subunits) | cytosol | - | CDD78344.1 | -
rxn12637_c0: aminopeptidase | H2O + gly-asp-L <-> Glycine + L-Aspartate | cytosol | 3.4.13.18 | CDD77900.1 or CDD75773.1 | -
rxn12846_c0: Gly-Phe aminopeptidase | Gly-Phe + H2O <-> L-Phenylalanine + Glycine | cytosol | 3.4.11.2 | CDD77900.1 or CDD75773.1 | -
rxn12641_c0: aminopeptidase | H2O + L-alanylglycine <-> L-Alanine + Glycine | cytosol | 3.4.13.18 | CDD77900.1 or CDD75773.1 | -
rxn12847_c0: Gly-Try aminopeptidase | Gly-Tyr + H2O <-> L-Tyrosine + Glycine | cytosol | 3.4.11.2 | CDD77900.1 or CDD75773.1 | -
rxn12646_c0: aminopeptidase | Gly-Gln + H2O <-> Glycine + L-Glutamine | cytosol | 3.4.13.18 | CDD77900.1 or CDD75773.1 | -
rxn12844_c0: Gly-Cys aminopeptidase | Gly-Cys + H2O <-> Glycine + L-Cysteine | cytosol | 3.4.11.2 | CDD77900.1 or CDD75773.1 | -
rxn12634_c0: methionyl aminopeptidase | gly-glu-L + H2O <-> L-Glutamate + Glycine | cytosol | - | CDD77900.1 or CDD75773.1 | -
rxn01210_c0: 10-Formyltetrahydrofolate:L-glutamate ligase (ADP-forming) | 10-Formyltetrahydrofolate + ATP + L-Glutamate -> 10-Formyl-THF-L-glutamate + ADP + Phosphate + H+ | cytosol | 6.3.2.12, 6.3.2.17 | CDD78296.1 and CDD78296.1 | -
rxn12640_c0: methionyl aminopeptidase | H2O + ala-L-glu-L <-> L-Glutamate + L-Alanine | cytosol | - | CDD77900.1 or CDD75773.1 | -
rxn12644_c0: methionyl aminopeptidase | H2O + ala-L-Thr-L <-> L-Threonine + L-Alanine | cytosol | - | CDD77900.1 or CDD75773.1 | -
rxn12639_c0: aminopeptidase | Ala-Gln + H2O <-> L-Alanine + L-Glutamine | cytosol | 3.4.13.18 | CDD77900.1 or CDD75773.1 | -
rxn12633_c0: aminopeptidase | H2O + ala-L-asp-L <-> L-Alanine + L-Aspartate | cytosol | 3.4.13.18 | CDD77900.1 or CDD75773.1 | -
rxn12642_c0: aminopeptidase | Ala-His + H2O <-> L-Alanine + L-Histidine | cytosol | 3.4.13.18 | CDD77900.1 or CDD75773.1 | -
rxn12636_c0: methionyl aminopeptidase | met-L-ala-L + H2O + H+ <-> L-Alanine + L-Methionine | cytosol | - | CDD77900.1 or CDD75773.1 | -
rxn12635_c0: aminopeptidase | H2O + Gly-Met <-> Glycine + L-Methionine | cytosol | 3.4.13.18 | CDD77900.1 or CDD75773.1 | -
rxn12845_c0: Gly-Leu aminopeptidase | Gly-Leu + H2O <-> Glycine + L-Leucine | cytosol | 3.4.11.2 | CDD77900.1 or CDD75773.1 | -
rxn12645_c0: methionyl aminopeptidase | H2O + gly-asn-L <-> L-Asparagine + Glycine | cytosol | - | CDD77900.1 or CDD75773.1 | -
rxn02898_c0: O-Succinylbenzoyl-CoA 1,4-dihydroxy-2-naphthoate-lyase | Succinylbenzoyl-CoA -> 1-4-Dihydroxy-2-naphthoate + CoA | cytosol | 4.1.3.36 | CDD76528.1 | -
rxn08807_c0: Lysophospholipase L1 (2-acylglycerophosphoethanolamine, n-C16:1) (periplasm) | 1-Acyl-sn-glycero-3-phosphoethanolamine hexadec-9-enoyl + H2O <-> Glycerophosphoethanolamine + hexadecenoate + H+ | cytosol | 3.1.1.5 | CDD75664.1 | -
rxn08838_c0: Lysophospholipase L2 (2-acylglycerophosphoethanolamine, n-C12:0) | 2-Acyl-sn-glycero-3-phosphoethanolamine dodecanoyl + H2O <-> H+ + Glycerophosphoethanolamine + ddca | cytosol | 3.1.1.5 | CDD75664.1 | -
rxn08809_c0: Lysophospholipase L1 (2-acylglycerophosphoethanolamine, n-C18:1) (periplasm) | L-2-Lysophosphatidylethanolamine + H2O <-> H+ + Glycerophosphoethanolamine + octadecenoate | cytosol | 3.1.1.5 | CDD75664.1 | -
rxn08841_c0: Lysophospholipase L2 (2-acylglycerophosphoethanolamine, n-C16:0) | 2-Acyl-sn-glycero-3-phosphoethanolamine (n-C16:0) + H2O <-> Palmitate + H+ + Glycerophosphoethanolamine | cytosol | 3.1.1.5 | CDD75664.1 | -
rxn08799_c0: Lysophospholipase L1 (2-acylglycerophosphotidate, n-C16:0) (periplasm) | 1-hexadecanoyl-sn-glycerol 3-phosphate + H2O <-> 2 H+ + Glycerol-3-phosphate + Palmitate | cytosol | 3.1.1.5 | CDD75664.1 | -
rxn10262_c0: isopentadecanoyl-CDPdiacylglycerol:sn-glycerol-3-phosphate 3-phosphatidyltransferase | Glycerol-3-phosphate + CDP-1,2-diisopentadecanoylglycerol <-> Diisopentadecanoylphosphatidylglycerophosphate + CMP | cytosol | 2.7.8.5 | CDD76312.1 | -
rxn08817_c0: Lysophospholipase L2 (2-acylglycerophosphotidate, n-C12:0) | 2-dodecanoyl-sn-glycerol 3-phosphate + H2O <-> ddca + 2 H+ + Glycerol-3-phosphate | cytosol | 3.1.1.5 | CDD75664.1 | -
rxn08796_c0: Lysophospholipase L1 (2-acylglycerophosphotidate, n-C12:0) (periplasm) | 1-dodecanoyl-sn-glycerol 3-phosphate + H2O <-> H+ + Glycerol-3-phosphate + ddca | cytosol | 3.1.1.5 | CDD75664.1 | -
rxn08823_c0: Lysophospholipase L2 (2-acylglycerophosphotidate, n-C18:1) | 2-octadec-11-enoyl-sn-glycerol 3-phosphate + H2O <-> octadecenoate + 2 H+ + Glycerol-3-phosphate | cytosol | 3.1.1.5 | CDD75664.1 | -
rxn08802_c0: Lysophospholipase L1 (2-acylglycerophosphotidate, n-C18:1) (periplasm) | 1-octadec-11-enoyl-sn-glycerol 3-phosphate + H2O <-> 2 H+ + Glycerol-3-phosphate + octadecenoate | cytosol | 3.1.1.5 | CDD75664.1 | -
rxn10263_c0: anteisopentadecanoyl-CDPdiacylglycerol:sn-glycerol-3-phosphate 3-phosphatidyltransferase | CDP-1,2-dianteisopentadecanoylglycerol + Glycerol-3-phosphate <-> Dianteisopentadecanoylphosphatidylglycerophosphate + CMP | cytosol | 2.7.8.5 | CDD76312.1 | -
rxn09111_c0: Phosphatidylglycerol synthase (n-C16:0) | CDP-1,2-dihexadecanoylglycerol + Glycerol-3-phosphate <-> Phosphatidylglycerophosphate dihexadecanoyl + CMP | cytosol | 2.7.8.5 | CDD76312.1 | -
rxn09114_c0: Phosphatidylglycerol synthase (n-C18:1) | CDP-1,2-dioctadec-11-enoylglycerol + Glycerol-3-phosphate <-> Phosphatidylglycerophosphate dioctadec-11-enoyl + CMP | cytosol | 2.7.8.5 | CDD76312.1 | -
rxn08822_c0: Lysophospholipase L2 (2-acylglycerophosphotidate, n-C18:0) | 2-octadecanoyl-sn-glycerol 3-phosphate + H2O <-> ocdca + 2 H+ + Glycerol-3-phosphate | cytosol | 3.1.1.5 | CDD75664.1 | -
rxn08801_c0: Lysophospholipase L1 (2-acylglycerophosphotidate, n-C18:0) (periplasm) | 1-octadecanoyl-sn-glycerol 3-phosphate + H2O <-> H+ + Glycerol-3-phosphate + ocdca | cytosol | 3.1.1.5 | CDD75664.1 | -
rxn10264_c0: isohexadecanoyl-CDPdiacylglycerol:sn-glycerol-3-phosphate 3-phosphatidyltransferase | Glycerol-3-phosphate + CDP-1,2-diisohexadecanoylglycerol <-> Diisohexadecanoylphosphatidylglycerophosphate + CMP | cytosol | 2.7.8.5 | CDD76312.1 | -
rxn08821_c0: Lysophospholipase L2 (2-acylglycerophosphotidate, n-C16:1) | 2-hexadec-9-enoyl-sn-glycerol 3-phosphate + H2O <-> 2 H+ + Glycerol-3-phosphate + hexadecenoate | cytosol | 3.1.1.5 | CDD75664.1 | -
rxn08546_c0: glycerol-3-phosphate acyltransferase (C12:0) | Glycerol-3-phosphate + Dodecanoyl-ACP -> ACP + 1-dodecanoyl-sn-glycerol 3-phosphate | cytosol | 2.3.1.15 | CDD76973.1 or CDD77802.1 | -
rxn08017_c0: acyl-[acyl-carrier-protein] synthetase  (n-C16:1) | ATP + ACP + hexadecenoate -> Hexadecenoyl-ACP + PPi + AMP + 2 H+ | cytosol | 6.2.1.20 | CDD76973.1 or CDD77802.1 | -
rxn08020_c0: laurate-[acyl-carrier-protein] ligase | ATP + ddca + ACP -> PPi + AMP + H+ + Dodecanoyl-ACP | cytosol | 6.2.1.20 | CDD76973.1 or CDD77802.1 | -
rxn08015_c0: acyl-[acyl-carrier-protein] synthetase  (n-C14:1) | ATP + ACP + tetradecenoate -> PPi + AMP + 2 H+ + Tetradecenoyl-ACP | cytosol | 6.2.1.20 | CDD76973.1 or CDD77802.1 | -
rxn08548_c0: glycerol-3-phosphate acyltransferase (C14:1) | Tetradecenoyl-ACP + 2 H+ + Glycerol-3-phosphate -> ACP + 1-tetradec-7-enoyl-sn-glycerol 3-phosphate | cytosol | 2.3.1.15 | CDD76973.1 or CDD77802.1 | -
rxn08798_c0: Lysophospholipase L1 (2-acylglycerophosphotidate, n-C14:1) (periplasm) | 1-tetradec-7-enoyl-sn-glycerol 3-phosphate + H2O -> tetradecenoate + 2 H+ + Glycerol-3-phosphate | cytosol | 3.1.1.5 | CDD75664.1 | -
rxn09113_c0: Phosphatidylglycerol synthase (n-C18:0) | Glycerol-3-phosphate + CDP-1,2-dioctadecanoylglycerol <-> Phosphatidylglycerophosphate dioctadecanoyl + CMP | cytosol | 2.7.8.5 | CDD76312.1 | -
rxn09106_c0: phosphatidylglycerol phosphate phosphatase (n-C18:0) | H2O + Phosphatidylglycerophosphate dioctadecanoyl -> Phosphate + H+ + Phosphatidylglycerol dioctadecanoyl | cytosol | 3.1.3.27 | - | -
rxn10336_c0: stearoyl-cardiolipin synthase | 2 Phosphatidylglycerol dioctadecanoyl -> Glycerol + Stearoylcardiolipin (B. subtilis) | cytosol | - | - | -
rxn08820_c0: Lysophospholipase L2 (2-acylglycerophosphotidate, n-C16:0) | 2-hexadecanoyl-sn-glycerol 3-phosphate + H2O <-> 2 H+ + Glycerol-3-phosphate + Palmitate | cytosol | 3.1.1.5 | CDD75664.1 | -
rxn09110_c0: Phosphatidylglycerol synthase (n-C14:1) | Glycerol-3-phosphate + CDP-1,2-ditetradec-7-enoylglycerol <-> Phosphatidylglycerophosphate ditetradec-7-enoyl + CMP | cytosol | 2.7.8.5 | CDD76312.1 | -
rxn08818_c0: Lysophospholipase L2 (2-acylglycerophosphotidate, n-C14:0) | 2-tetradecanoyl-sn-glycerol 3-phosphate + H2O <-> 2 H+ + Glycerol-3-phosphate + Myristic acid | cytosol | 3.1.1.5 | CDD75664.1 | -
rxn10260_c0: anteisoheptadecanoyl-CDPdiacylglycerol:sn-glycerol-3-phosphate 3-phosphatidyltransferase | Glycerol-3-phosphate + CDP-1,2-dianteisoheptadecanoylglycerol <-> Dianteisoheptadecanoylphosphatidylglycerophosphate + CMP | cytosol | 2.7.8.5 | CDD76312.1 | -
rxn09109_c0: Phosphatidylglycerol synthase (n-C14:0) | CDP-1,2-ditetradecanoylglycerol + Glycerol-3-phosphate <-> Phosphatidylglycerophosphate ditetradecanoyl + CMP | cytosol | 2.7.8.5 | CDD76312.1 | -
rxn10259_c0: isoheptadecanoyl-CDPdiacylglycerol:sn-glycerol-3-phosphate 3-phosphatidyltransferase | CDP-1,2-diisoheptadecanoylglycerol + Glycerol-3-phosphate <-> Diisoheptadecanoylphosphatidylglycerophosphate + CMP | cytosol | 2.7.8.5 | CDD76312.1 | -
rxn08549_c0: glycerol-3-phosphate acyltransferase (C16:0) | Palmitoyl-ACP + 2 H+ + Glycerol-3-phosphate -> ACP + 1-hexadecanoyl-sn-glycerol 3-phosphate | cytosol | 2.3.1.15 | CDD76973.1 or CDD77802.1 | -
rxn08800_c0: Lysophospholipase L1 (2-acylglycerophosphotidate, n-C16:1) (periplasm) | 1-hexadec-9-enoyl-sn-glycerol 3-phosphate + H2O <-> 2 H+ + Glycerol-3-phosphate + hexadecenoate | cytosol | 3.1.1.5 | CDD75664.1 | -
rxn10261_c0: isotetradecanoyl-CDPdiacylglycerol:sn-glycerol-3-phosphate 3-phosphatidyltransferase | Glycerol-3-phosphate + CDP-1,2-diisotetradecanoylglycerol <-> Diisotetradecanoylphosphatidylglycerophosphate + CMP | cytosol | 2.7.8.5 | CDD76312.1 | -
rxn08797_c0: Lysophospholipase L1 (2-acylglycerophosphotidate, n-C14:0) (periplasm) | H2O + 1-tetradecanoyl-sn-glycerol 3-phosphate <-> H+ + Glycerol-3-phosphate + Myristic acid | cytosol | 3.1.1.5 | CDD75664.1 | -
rxn09108_c0: Phosphatidylglycerol synthase (n-C12:0) | Glycerol-3-phosphate + CDP-1,2-didodecanoylglycerol <-> Phosphatidylglycerophosphate didodecanoyl + CMP | cytosol | 2.7.8.5 | CDD76312.1 | -
rxn09112_c0: Phosphatidylglycerol synthase (n-C16:1) | Glycerol-3-phosphate + CDP-1,2-dihexadec-9-enoylglycerol <-> Phosphatidylglycerophosphate dihexadec-9-enoyl + CMP | cytosol | 2.7.8.5 | CDD76312.1 | -
rxn08839_c0: Lysophospholipase L2 (2-acylglycerophosphoethanolamine, n-C14:0) | 2-Acyl-sn-glycero-3-phosphoethanolamine tetradecanoyl + H2O <-> Myristic acid + H+ + Glycerophosphoethanolamine | cytosol | 3.1.1.5 | CDD75664.1 | -
rxn08844_c0: Lysophospholipase L2 (2-acylglycerophosphoethanolamine, n-C18:1) | 2-Acyl-sn-glycero-3-phosphoethanolamine octadec-11-enoyl + H2O <-> H+ + Glycerophosphoethanolamine + octadecenoate | cytosol | 3.1.1.5 | CDD75664.1 | -
rxn08843_c0: Lysophospholipase L2 (2-acylglycerophosphoethanolamine, n-C18:0) | 2-Acyl-sn-glycero-3-phosphoethanolamine (n-C18:0) + H2O <-> H+ + Glycerophosphoethanolamine + ocdca | cytosol | 3.1.1.5 | CDD75664.1 | -
rxn08804_c0: Lysophospholipase L1 (2-acylglycerophosphoethanolamine, n-C14:0) (periplasm) | 1-Acyl-sn-glycero-3-phosphoethanolamine tetradecanoyl + H2O <-> H+ + Glycerophosphoethanolamine + Myristic acid | cytosol | 3.1.1.5 | CDD75664.1 | -
rxn08803_c0: Lysophospholipase L1 (2-acylglycerophosphoethanolamine, n-C12:0) (periplasm) | 1-Acyl-sn-glycero-3-phosphoethanolamine dodecanoyl + H2O <-> H+ + Glycerophosphoethanolamine + ddca | cytosol | 3.1.1.5 | CDD75664.1 | -
rxn08806_c0: Lysophospholipase L1 (2-acylglycerophosphoethanolamine, n-C16:0) (periplasm) | 1-Acyl-sn-glycero-3-phosphoethanolamine hexadecanoyl + H2O <-> H+ + Palmitate + Glycerophosphoethanolamine | cytosol | 3.1.1.5 | CDD75664.1 | -
rxn08813_c0: Lysophospholipase L1 (2-acylglycerophosphoglycerol, n-C16:0) (periplasm) | 1-Acyl-sn-glycero-3-phosphoglycerol hexadecanoyl + H2O <-> H+ + Palmitate + Glycerophosphoglycerol | cytosol | 3.1.1.5 | CDD75664.1 | -
rxn08848_c0: Lysophospholipase L2 (2-acylglycerophosphoglycerol, n-C16:0) | 2-Acyl-sn-glycero-3-phosphoglycerol hexadecanoyl + H2O <-> H+ + Palmitate + Glycerophosphoglycerol | cytosol | 3.1.1.5 | CDD75664.1 | -
rxn08814_c0: Lysophospholipase L1 (2-acylglycerophosphoglycerol, n-C16:1) (periplasm) | 1-Acyl-sn-glycero-3-phosphoglycerol hexadec-9-enoyl + H2O <-> Glycerophosphoglycerol + H+ + hexadecenoate | cytosol | 3.1.1.5 | CDD75664.1 | -
rxn08845_c0: Lysophospholipase L2 (2-acylglycerophosphoglycerol, n-C12:0) | 2-Acyl-sn-glycero-3-phosphoglycerol dodecanoyl + H2O <-> H+ + ddca + Glycerophosphoglycerol | cytosol | 3.1.1.5 | CDD75664.1 | -
rxn08810_c0: Lysophospholipase L1 (2-acylglycerophosphoglycerol, n-C12:0) (periplasm) | 1-Acyl-sn-glycero-3-phosphoglycerol dodecanoyl + H2O <-> H+ + ddca + Glycerophosphoglycerol | cytosol | 3.1.1.5 | CDD75664.1 | -
rxn08815_c0: Lysophospholipase L1 (2-acylglycerophosphoglycerol, n-C18:0) (periplasm) | 1-Acyl-sn-glycero-3-phosphoglycerol octadecanoyl + H2O <-> H+ + ocdca + Glycerophosphoglycerol | cytosol | 3.1.1.5 | CDD75664.1 | -
rxn08850_c0: Lysophospholipase L2 (2-acylglycerophosphoglycerol, n-C18:0) | 2-Acyl-sn-glycero-3-phosphoglycerol octadecanoyl + H2O <-> H+ + ocdca + Glycerophosphoglycerol | cytosol | 3.1.1.5 | CDD75664.1 | -
rxn08812_c0: Lysophospholipase L1 (2-acylglycerophosphoglycerol, n-C14:1) (periplasm) | 1-Acyl-sn-glycero-3-phosphoglycerol tetradec-7-enoyl + H2O <-> H+ + Glycerophosphoglycerol + tetradecenoate | cytosol | 3.1.1.5 | CDD75664.1 | -
rxn08846_c0: Lysophospholipase L2 (2-acylglycerophosphoglycerol, n-C14:0) | 2-Acyl-sn-glycero-3-phosphoglycerol tetradecanoyl + H2O <-> H+ + Glycerophosphoglycerol + Myristic acid | cytosol | 3.1.1.5 | CDD75664.1 | -
rxn08851_c0: Lysophospholipase L2 (2-acylglycerophosphoglycerol, n-C18:1) | 2-Acyl-sn-glycero-3-phosphoglycerol octadec-11-enoyl + H2O <-> H+ + Glycerophosphoglycerol + octadecenoate | cytosol | 3.1.1.5 | CDD75664.1 | -
rxn08811_c0: Lysophospholipase L1 (2-acylglycerophosphoglycerol, n-C14:0) (periplasm) | 1-Acyl-sn-glycero-3-phosphoglycerol tetradecanoyl + H2O <-> H+ + Glycerophosphoglycerol + Myristic acid | cytosol | 3.1.1.5 | CDD75664.1 | -
rxn08816_c0: Lysophospholipase L1 (2-acylglycerophosphoglycerol, n-C18:1) (periplasm) | 1-Acyl-sn-glycero-3-phosphoglycerol octadec-11-enoyl + H2O <-> H+ + Glycerophosphoglycerol + octadecenoate | cytosol | 3.1.1.5 | CDD75664.1 | -
rxn08849_c0: Lysophospholipase L2 (2-acylglycerophosphoglycerol, n-C16:1) | 2-Acyl-sn-glycero-3-phosphoglycerol hexadec-9-enoyl + H2O <-> H+ + Glycerophosphoglycerol + hexadecenoate | cytosol | 3.1.1.5 | CDD75664.1 | -
rxn09450_c0: fatty-acid--CoA ligase (hexadecenoate), peroxisomal | ATP + CoA + hexadecenoate -> Hexadecenoyl-CoA + PPi + AMP | cytosol | - | CDD78425.1 | -
rxn08842_c0: Lysophospholipase L2 (2-acylglycerophosphoethanolamine, n-C16:1) | 2-Acyl-sn-glycero-3-phosphoethanolamine hexadec-9-enoyl + H2O <-> H+ + Glycerophosphoethanolamine + hexadecenoate | cytosol | 3.1.1.5 | CDD75664.1 | -
rxn08805_c0: Lysophospholipase L1 (2-acylglycerophosphoethanolamine, n-C14:1) (periplasm) | 1-Acyl-sn-glycero-3-phosphoethanolamine tetradec-7-enoyl + H2O <-> H+ + Glycerophosphoethanolamine + tetradecenoate | cytosol | 3.1.1.5 | CDD75664.1 | -
rxn10663_c0: Fatty acid oxidation (n-C16:1) | 7 H2O + ATP + 7 NAD + 8 CoA + 6 FAD + hexadecenoate -> 7 NADH + PPi + AMP + 8 Acetyl-CoA + 2 H+ + 6 FADH2 | cytosol | - | - | -
rxn05938_c0: pyruvate ferredoxin oxidoreductase | Reducedferredoxin + CO2 + Acetyl-CoA + H+ <-> Oxidizedferredoxin + CoA + Pyruvate | cytosol | 1.2.7.1 | CDD75815.1 or CDD75816.1 or CDD75818.1 | -
rxn00460_c0: UTP:pyruvate 2-O-phosphotransferase | UTP + Pyruvate -> UDP + Phosphoenolpyruvate + H+ | cytosol | 2.7.1.40 | CDD75529.1 | -
rxn00411_c0: CTP:pyruvate 2-O-phosphotransferase | Pyruvate + CTP -> Phosphoenolpyruvate + H+ + CDP | cytosol | 2.7.1.40 | CDD75529.1 | -
rxn02185_c0: 2-Acetolactate pyruvate-lyase (carboxylating) | Pyruvate + 2-Hydroxyethyl-ThPP -> TPP + ALCTT | cytosol | 2.2.1.6 | - | -
rxn03194_c0: (S)-2-Aceto-2-hydroxybutanoate pyruvate-lyase (carboxylating) | 2-Oxobutyrate + 2-Hydroxyethyl-ThPP <-> TPP + 2-Aceto-2-hydroxybutanoate | cytosol | 2.2.1.6 | CDD77739.1 and CDD77738.1 | -
rxn11274_c0: pyruvate carboxylase | H2O + ATP + CO2 + Pyruvate -> ADP + Phosphate + Oxaloacetate + 2 H+ | cytosol | - | - | -
rxn07193_c0: 3-(indol-3-yl)pyruvate:ferredoxin oxidoreductase (decarboxylating,CoA-indole-acetylating) | Indolepyruvate + CoA + Oxidizedferredoxin <-> S-2-(Indol-3-yl)acetyl-CoA + CO2 + Reducedferredoxin | cytosol | 1.2.7.8 | CDD76331.1 or CDD76332.1 | -
rxn06673_c0: Acetyl-CoA:carbon-dioxide ligase (ADP-forming) | Acetyl-CoA + Carboxybiotin-carboxyl-carrier protein -> Malonyl-CoA + Holo-[carboxylase] | cytosol | 6.4.1.2 | CDD77181.1 | -
rxn06672_c0: biotin-carboxyl-carrier-protein:carbon-dioxide ligase (ADP-forming) | H2CO3 + Holo-[carboxylase] + ATP -> Carboxybiotin-carboxyl-carrier protein + ADP + Phosphate + H+ | cytosol | 6.3.4.14 | CDD75776.1 | -
rxn09448_c0: fatty-acid--CoA ligase (octadecenoate) | ATP + CoA + octadecenoate -> Octadecenoyl-CoA + PPi + AMP | cytosol | - | CDD78425.1 | -
rxn10126_c0: succinate dehyrdogenase | FADH2 + Ubiquinone-8 -> FAD + H+ + Ubiquinol-8 | cytosol | - | CDD76707.1 | -
rxn08084_c0: 1-tetradecanoyl-sn-glycerol 3-phosphate O-acyltransferase (n-C14:0) | Myristoyl-ACP + 1-tetradecanoyl-sn-glycerol 3-phosphate + H+ -> ACP + 1,2-ditetradecanoyl-sn-glycerol 3-phosphate | cytosol | 2.3.1.51 | CDD77656.1 | -